Gut microbiome atlas model msp_0125: Glycerolipid metabolism
Organism: Firmicutes bacterium CAG:24 / [Clostridium] sp. 2789STDY5834869 & 2789STDY5834922 (metagenomic species pangenome msp_0125)
12 reactions.
The model file names no subsystems; reactions are grouped by the subsystem or pathway that their identifiers have in BiGG, VMH, KEGG or MetaCyc, so a group may be only a fragment of its pathway.

1. Glycerol:NAD+ oxidoreductase, EC 1.1.1.6
   NADH + H+ + Glycerone => NAD + Glycerol  (cytosol)

2. ATP:glycerol 3-phosphotransferase, EC 2.7.1.30
   ATP + Glycerol => ADP + Glycerol-3-phosphate  (cytosol)

3. acyl-CoA:sn-glycerol-3-phosphate 1-O-acyltransferase, EC 2.3.1.15
   Glycerol-3-phosphate + Acyl-CoA => CoA + 1-Acyl-sn-glycerol 3-phosphate  (cytosol)

4. 1-acylglycerol-3-phosphate O-acyltransferase, EC 2.3.1.51
   1-Acyl-sn-glycerol 3-phosphate + Acyl-CoA => CoA + 1,2-diacyl-sn-glycerol 3-phosphate  (cytosol)

5. Glycerol:NAD+ oxidoreductase, EC 1.1.1.1, 1.1.1.2, 1.1.1.21, 1.1.1.72
   NADH + H+ + D-Glyceraldehyde => NAD + Glycerol  (cytosol)

6. Glycerol:NADP+ oxidoreductase, EC 1.1.1.1, 1.1.1.2, 1.1.1.21, 1.1.1.72
   NADPH + H+ + D-Glyceraldehyde => NADP + Glycerol  (cytosol)

7. Glycerol-ester acylhydrolase, EC 3.1.1.23, 3.1.1.79
   H2O + Glyceride => Carboxylic acid + H+ + Glycerol  (cytosol)

8. D-Glyceraldehyde:NAD+ oxidoreductase, EC 1.2.1.3
   H2O + NAD + D-Glyceraldehyde => NADH + 2 H+ + Glycerate  (cytosol)

9. Phosphatidylglycerol:membrane-derived-oligosaccharide-D-glucose, EC 2.7.8.20
   Phosphatidylglycerol + Diglucosyl-diacylglycerol <=> 1,2-Diacyl-sn-glycerol + Glycerophosphoglycoglycerolipid  (cytosol)

10. ATP:1,2-diacylglycerol 3-phosphotransferase, EC 2.7.1.107
   ATP + 1,2-Diacyl-sn-glycerol => ADP + 1,2-diacyl-sn-glycerol 3-phosphate  (cytosol)

11. UDP-sulfoquinovose:diacylglycerol alpha-D-sulfoquinovosyltransferase, EC 2.4.1.-
   UDP-6-sulfoquinovose + 1,2-Diacyl-sn-glycerol <=> UDP + SQDG  (cytosol)

12. Digalactosyl-diacylglycerol galactohydrolase, EC 3.2.1.22
   H2O + DGDG => Galactose + MGDG  (cytosol)